One subsystem of Path2Models BMID000000141734, a genome-scale metabolic model of Odoribacter splanchnicus (strain ATCC 29572 / DSM 20712 / JCM 15291 / NCTC 10825 / 1651/6): 12 reactions and 8 genes.
The model assigns no subsystems; reactions are grouped by the KEGG pathway of their KEGG reaction, so a group may be only a fragment of its pathway. Arrows are two-way because the pipeline did not curate directions.

1. ATP:thiamine-diphosphate phosphotransferase, EC 2.7.4.15, 2.7.6.2
   Thiamin triphosphate + ADP <=> ATP + Thiamine diphosphate  (intracellular)
   Genes: Odosp_1081

2. ATP:thiamin-phosphate phosphotransferase, EC 2.7.4.16
   ATP + thiamine(1+) monophosphate(2-) <=> ADP + Thiamine diphosphate  (intracellular)
   Genes: Odosp_3268 or MetaCyc_GI68_3328_MONOMER

3. ATP:thiamine diphosphotransferase, EC 2.7.6.2
   H(+) + AMP + Thiamine diphosphate <=> ATP + Thiamine  (intracellular)
   Genes: Odosp_1081

4. Thiamin diphosphate phosphohydrolase, EC 3.6.1.15
   H2O + Thiamine diphosphate <=> H(+) + thiamine(1+) monophosphate(2-) + phosphate  (intracellular)
   Genes: Odosp_3268

5. 2-methyl-4-amino-5-hydroxymethylpyrimidine-diphosphate:4-methyl-5-(2-phosphoethyl)-thiazole 2-methyl-4-aminopyridine-5-methenyltransferase, EC 2.5.1.3
   H(+) + 2-Methyl-4-amino-5-hydroxymethylpyrimidine diphosphate + 4-methyl-5-(2-phosphonatooxyethyl)thiazole(2-) <=> diphosphate(3-) + thiamine(1+) monophosphate(2-)  (intracellular)
   Genes: MetaCyc_GI68_636_MONOMER

6. Thiamin-triphosphate phosphohydrolase, EC 3.6.1.28
   Thiamin triphosphate + H2O <=> H(+) + Thiamine diphosphate + phosphate  (intracellular)
   Genes: Odosp_1081

7. L-cysteine:[ThiI] sulfurtransferase, EC 2.8.1.7
   L-cysteine zwitterion + [Enzyme]-cysteine <=> L-alanine zwitterion + [Enzyme]-S-sulfanylcysteine  (intracellular)
   Genes: Odosp_3272

8. R03472
   4-amino-5-hydroxymethyl-2-methylpyrimidine <=> 5-amino-1-(5-phosphonato-D-ribosyl)imidazol-3-ium  (intracellular)
   Genes: Odosp_0633

9. 1-Deoxy-D-xylulose-5-phosphate pyruvate-lyase (carboxylating), EC 2.2.1.7
   H(+) + pyruvate + D-glyceraldehyde 3-phosphate <=> CO(2) + 1-deoxy-D-xylulose 5-phosphate(2-)  (intracellular)
   Genes: Odosp_2705 or MetaCyc_GI68_2755_MONOMER

10. 2-(2-carboxy-4-methylthiazol-5-yl)ethyl phosphate isomerase, EC 5.3.99.10
   2-(2-carboxy-4-methylthiazol-5-yl)ethyl phosphate <=> (R,Z)- 2-(2-carboxy-4-methylthiazol-5(2H)-ylidene)ethyl phosphate  (intracellular)
   Genes: MetaCyc_GI68_636_MONOMER

11. ATP:4-amino-2-methyl-5-phosphomethylpyrimidine phosphotransferase, EC 2.7.4.7
   2-Methyl-4-amino-5-hydroxymethylpyrimidine diphosphate + ADP <=> ATP + 4-amino-2-methyl-5-phosphonatomethylpyrimidine(2-)  (intracellular)
   Genes: MetaCyc_GI68_636_MONOMER

12. ATP:4-methyl-5-(2-hydroxyethyl)-thiazole 2-phosphotransferase, EC 2.7.1.50
   H(+) + ADP + 4-methyl-5-(2-phosphonatooxyethyl)thiazole(2-) <=> ATP + 5-(2-hydroxyethyl)-4-methylthiazole  (intracellular)
   Genes: MetaCyc_GI68_636_MONOMER

Subsystem: Thiamine metabolism